A KEGG organism pathway
Organism: Pantoea alfalfae (Prokaryotes > Bacteria > Enterobacteria > Pantoea) (part 2 of 9)
Projected from a reference pathway through KEGG orthologs, so not all of it need apply to this organism.

Reaction sequence 6
6. D-Ribose 5-phosphate + D-Xylulose 5-phosphate <=> Sedoheptulose 7-phosphate + D-Glyceraldehyde 3-phosphate. Sedoheptulose 7-phosphate + D-Glyceraldehyde 3-phosphate <=> D-Ribose 5-phosphate + D-Xylulose 5-phosphate (R01641, EC 2.2.1.1). Catalysed by transketolase: tkt (K6R05_03670), tkt (K6R05_05430), K6R05_11260, K6R05_11265, K6R05_19025, K6R05_19030.
7. Sedoheptulose 7-phosphate + D-Glyceraldehyde 3-phosphate <=> D-Erythrose 4-phosphate + D-Fructose 6-phosphate (R08575, EC 2.2.1.2). Catalysed by transaldolase: tal (K6R05_05435), tal (K6R05_15835).
8. D-Erythrose 4-phosphate + D-Xylulose 5-phosphate <=> D-Fructose 6-phosphate + D-Glyceraldehyde 3-phosphate. D-Fructose 6-phosphate + D-Glyceraldehyde 3-phosphate <=> D-Erythrose 4-phosphate + D-Xylulose 5-phosphate (R01067, EC 2.2.1.1). Catalysed by transketolase: tkt, K6R05_11260, K6R05_11265, K6R05_19025, K6R05_19030.
9. D-Fructose 6-phosphate <=> alpha-D-Glucose 6-phosphate. alpha-D-Glucose 6-phosphate <=> D-Fructose 6-phosphate (R13199, EC 5.3.1.9). Catalysed by glucose-6-phosphate isomerase: pgi (K6R05_17465).
10. alpha-D-Glucose 6-phosphate <=> beta-D-Glucose 6-phosphate (R02739, EC 5.1.3.15, 5.3.1.9). Catalysed by glucose-6-phosphate 1-epimerase: K6R05_08550; glucose-6-phosphate isomerase: pgi.

Reaction sequence 7
1. Pyruvate <=> (S)-2-Acetolactate. (S)-2-Acetolactate + CO2 <=> 2 Pyruvate (R00226, EC 2.2.1.6). Catalysed by acetolactate synthase I/II/III large subunit: ilvG (K6R05_01015), ilvI (K6R05_15630), alsS (K6R05_20075); acetolactate synthase I/III small subunit: ilvN (K6R05_15625); acetolactate synthase II small subunit: ilvM (K6R05_01020).
2. (S)-2-Acetolactate <=> 3-Hydroxy-3-methyl-2-oxobutanoic acid (R05071, EC 1.1.1.86). Catalysed by ketol-acid reductoisomerase: ilvC (K6R05_01045).
3. 3-Hydroxy-3-methyl-2-oxobutanoic acid => (R)-2,3-Dihydroxy-3-methylbutanoate. (R)-2,3-Dihydroxy-3-methylbutanoate + NADP+ <=> 3-Hydroxy-3-methyl-2-oxobutanoic acid + NADPH + H+ (R04440, EC 1.1.1.86). Catalysed by ketol-acid reductoisomerase: ilvC.
Alternative to steps 2-3: (S)-2-Acetolactate => (R)-2,3-Dihydroxy-3-methylbutanoate. (R)-2,3-Dihydroxy-3-methylbutanoate + NADP+ <=> (S)-2-Acetolactate + NADPH + H+ (R04439, EC 1.1.1.86). Catalysed by ketol-acid reductoisomerase: ilvC.
4. (R)-2,3-Dihydroxy-3-methylbutanoate <=> 3-Methyl-2-oxobutanoic acid. (R)-2,3-Dihydroxy-3-methylbutanoate <=> 3-Methyl-2-oxobutanoic acid + H2O (R04441, EC 4.2.1.9). Catalysed by dihydroxy-acid dehydratase: ilvD (K6R05_01030).
5. 3-Methyl-2-oxobutanoic acid <=> L-Valine. L-Valine + 2-Oxoglutarate <=> 3-Methyl-2-oxobutanoic acid + L-Glutamate (R01214, EC 2.6.1.42). Catalysed by branched-chain amino acid aminotransferase: K6R05_01025.
6. New starting compound: 2-Oxobutanoate <=> (S)-2-Aceto-2-hydroxybutanoate. Pyruvate + 2-Oxobutanoate <=> (S)-2-Aceto-2-hydroxybutanoate + CO2 (R08648, EC 2.2.1.6). Catalysed by acetolactate synthase I/II/III large subunit: ilvG, ilvI, alsS; acetolactate synthase I/III small subunit: ilvN; acetolactate synthase II small subunit: ilvM.
7. (S)-2-Aceto-2-hydroxybutanoate <=> (R)-3-Hydroxy-3-methyl-2-oxopentanoate (R05069, EC 1.1.1.86). Catalysed by ketol-acid reductoisomerase: ilvC.
8. (R)-3-Hydroxy-3-methyl-2-oxopentanoate => (R)-2,3-Dihydroxy-3-methylpentanoate. (R)-2,3-Dihydroxy-3-methylpentanoate + NADP+ <=> (R)-3-Hydroxy-3-methyl-2-oxopentanoate + NADPH + H+ (R05068, EC 1.1.1.86). Catalysed by ketol-acid reductoisomerase: ilvC.
9. (R)-2,3-Dihydroxy-3-methylpentanoate <=> (S)-3-Methyl-2-oxopentanoic acid. (R)-2,3-Dihydroxy-3-methylpentanoate <=> (S)-3-Methyl-2-oxopentanoic acid + H2O (R05070, EC 4.2.1.9). Catalysed by dihydroxy-acid dehydratase: ilvD.
10. (S)-3-Methyl-2-oxopentanoic acid <=> L-Isoleucine. L-Isoleucine + 2-Oxoglutarate <=> (S)-3-Methyl-2-oxopentanoic acid + L-Glutamate (R02199, EC 2.6.1.42). Catalysed by branched-chain amino acid aminotransferase: K6R05_01025.

Reaction sequence 8 (genes listed for only part of it)
1. L-Methionine <=> S-Adenosyl-L-methionine. Orthophosphate + Diphosphate + S-Adenosyl-L-methionine <=> ATP + L-Methionine + H2O (R00177, EC 2.5.1.6). Catalysed by S-adenosylmethionine synthetase: metK (K6R05_03645).
2. S-Adenosyl-L-methionine <=> S-Adenosylmethioninamine. S-Adenosyl-L-methionine + H+ <=> S-Adenosylmethioninamine + CO2 (R00178, EC 4.1.1.50). Catalysed by S-adenosylmethionine decarboxylase: speD (K6R05_15355).
3. S-Adenosylmethioninamine <=> 5'-Methylthioadenosine. S-Adenosylmethioninamine + Putrescine <=> 5'-Methylthioadenosine + Spermidine (R01920, EC 2.5.1.16). Catalysed by spermidine synthase: speE (K6R05_15350).
4. 5'-Methylthioadenosine <=> 5-Methylthio-D-ribose. 5'-Methylthioadenosine + H2O <=> Adenine + 5-Methylthio-D-ribose (R01401, EC 3.2.2.9). Catalysed by adenosylhomocysteine nucleosidase: mtnN (K6R05_15215).
5. 5-Methylthio-D-ribose <=> S-Methyl-5-thio-D-ribose 1-phosphate. ATP + 5-Methylthio-D-ribose <=> ADP + S-Methyl-5-thio-D-ribose 1-phosphate (R04143, EC 2.7.1.100). Catalysed by 5-methylthioribose kinase: mtnK (K6R05_14835).
Alternative to steps 4-5: 5'-Methylthioadenosine <=> S-Methyl-5-thio-D-ribose 1-phosphate. 5'-Methylthioadenosine + Orthophosphate <=> Adenine + S-Methyl-5-thio-D-ribose 1-phosphate (R01402, EC 2.4.2.28). Catalysed by purine-nucleoside/S-methyl-5'-thioadenosine phosphorylase / adenosine deaminase: K6R05_02990, pgeF (K6R05_04690).
6. S-Methyl-5-thio-D-ribose 1-phosphate <=> S-Methyl-5-thio-D-ribulose 1-phosphate (R04420, EC 5.3.1.23). Catalysed by methylthioribose-1-phosphate isomerase: mtnA (K6R05_14840).
7. S-Methyl-5-thio-D-ribulose 1-phosphate <=> 2,3-Diketo-5-methylthiopentyl-1-phosphate. S-Methyl-5-thio-D-ribulose 1-phosphate <=> 2,3-Diketo-5-methylthiopentyl-1-phosphate + H2O (R07392, EC 4.2.1.109). Catalysed by methylthioribulose-1-phosphate dehydratase: K6R05_14855.
8. 2,3-Diketo-5-methylthiopentyl-1-phosphate <=> 2-Hydroxy-3-keto-5-methylthiopentenyl-1-phosphate. Reaction R07393. No gene is listed for this step.
9. 2-Hydroxy-3-keto-5-methylthiopentenyl-1-phosphate <=> 1,2-Dihydroxy-5-(methylthio)pent-1-en-3-one. Reaction R07394. No gene is listed for this step.
Alternative to steps 8-9: 2,3-Diketo-5-methylthiopentyl-1-phosphate <=> 1,2-Dihydroxy-5-(methylthio)pent-1-en-3-one. 2,3-Diketo-5-methylthiopentyl-1-phosphate + H2O <=> 1,2-Dihydroxy-5-(methylthio)pent-1-en-3-one + Orthophosphate (R07395, EC 3.1.3.77). Catalysed by enolase-phosphatase E1: mtnC (K6R05_14850).
10. 1,2-Dihydroxy-5-(methylthio)pent-1-en-3-one <=> 4-Methylthio-2-oxobutanoic acid. 1,2-Dihydroxy-5-(methylthio)pent-1-en-3-one + Oxygen <=> 4-Methylthio-2-oxobutanoic acid + Formate (R07364, EC 1.13.11.54). Catalysed by 1,2-dihydroxy-3-keto-5-methylthiopentene dioxygenase: K6R05_14845.
11. 4-Methylthio-2-oxobutanoic acid => L-Methionine. 4-Methylthio-2-oxobutanoic acid + L-Glutamate <=> L-Methionine + 2-Oxoglutarate (R07396, EC 2.6.1.57). Catalysed by aromatic-amino-acid transaminase: K6R05_17330. Alternatively: L-Glutamine + 4-Methylthio-2-oxobutanoic acid <=> 2-Oxoglutaramate + L-Methionine (R12507, EC 2.6.1.117). Catalysed by L-glutamine---4-(methylsulfanyl)-2-oxobutanoate aminotransferase: K6R05_21345.

Reaction sequence 9
1. L-Glutamate <=> L-Glutamyl-tRNA(Glu). tRNA(Glu) + L-Glutamate + ATP <=> L-Glutamyl-tRNA(Glu) + Diphosphate + AMP (R05578, EC 6.1.1.17). Catalysed by glutamyl-tRNA synthetase: gltX (K6R05_05585).
2. L-Glutamyl-tRNA(Glu) <=> (S)-4-Amino-5-oxopentanoate. L-Glutamyl-tRNA(Glu) + NADPH + H+ <=> (S)-4-Amino-5-oxopentanoate + tRNA(Glu) + NADP+ (R04109, EC 1.2.1.70). Catalysed by glutamyl-tRNA reductase: hemA (K6R05_10935).
3. (S)-4-Amino-5-oxopentanoate <=> 5-Aminolevulinate. 5-Aminolevulinate <=> (S)-4-Amino-5-oxopentanoate (R02272, EC 5.4.3.8). Catalysed by glutamate-1-semialdehyde 2,1-aminomutase: hemL (K6R05_15235).
4. 5-Aminolevulinate <=> Porphobilinogen. 2 5-Aminolevulinate <=> Porphobilinogen + 2 H2O (R00036, EC 4.2.1.24). Catalysed by porphobilinogen synthase: hemB (K6R05_01400).
5. Porphobilinogen <=> Hydroxymethylbilane. 4 Porphobilinogen + H2O <=> Hydroxymethylbilane + 4 Ammonia (R00084, EC 2.5.1.61). Catalysed by hydroxymethylbilane synthase: hemC (K6R05_17925).
6. Hydroxymethylbilane <=> Uroporphyrinogen III. Hydroxymethylbilane <=> Uroporphyrinogen III + H2O (R03165, EC 4.2.1.75). Catalysed by uroporphyrinogen-III synthase: hemD (K6R05_17930).
7. Uroporphyrinogen III <=> Coproporphyrinogen III. Uroporphyrinogen III <=> Coproporphyrinogen III + 4 CO2 (R03197, EC 4.1.1.37). Catalysed by uroporphyrinogen decarboxylase: hemE (K6R05_17570).
8. Coproporphyrinogen III <=> Protoporphyrinogen IX. Coproporphyrinogen III + Oxygen <=> Protoporphyrinogen IX + 2 CO2 + 2 H2O (R03220, EC 1.3.3.3). Catalysed by coproporphyrinogen III oxidase: hemF (K6R05_05440). Alternatively: Coproporphyrinogen III + 2 S-Adenosyl-L-methionine <=> Protoporphyrinogen IX + 2 CO2 + 2 L-Methionine + 2 5'-Deoxyadenosine (R06895, EC 1.3.98.3). Catalysed by oxygen-independent coproporphyrinogen III oxidase: hemN (K6R05_00440).
9. Protoporphyrinogen IX <=> Protoporphyrin. Protoporphyrinogen IX + 3 Quinone <=> Protoporphyrin + 3 Hydroquinone (R09489, EC 1.3.5.3). Catalysed by menaquinone-dependent protoporphyrinogen oxidase: hemG (K6R05_17705).
10. Protoporphyrin <=> Heme. Protoporphyrin + Fe2+ <=> Heme + 2 H+ (R00310, EC 4.98.1.1). Catalysed by protoporphyrin/coproporphyrin ferrochelatase: hemH (K6R05_14095).

Reaction sequence 10
1. 5-Phospho-alpha-D-ribose 1-diphosphate <=> 1-(5-Phospho-D-ribosyl)-ATP. 1-(5-Phospho-D-ribosyl)-ATP + Diphosphate <=> ATP + 5-Phospho-alpha-D-ribose 1-diphosphate (R01071, EC 2.4.2.17). Catalysed by ATP phosphoribosyltransferase: hisG (K6R05_06815).
2. 1-(5-Phospho-D-ribosyl)-ATP <=> Phosphoribosyl-AMP. 1-(5-Phospho-D-ribosyl)-ATP + H2O <=> Phosphoribosyl-AMP + Diphosphate (R04035, EC 3.6.1.31). Catalysed by phosphoribosyl-AMP cyclohydrolase / phosphoribosyl-ATP pyrophosphohydrolase: hisIE (K6R05_06780).
3. Phosphoribosyl-AMP <=> 5-(5-Phospho-D-ribosylaminoformimino)-1-(5-phosphoribosyl)-imidazole-4-carboxamide. Phosphoribosyl-AMP + H2O <=> 5-(5-Phospho-D-ribosylaminoformimino)-1-(5-phosphoribosyl)-imidazole-4-carboxamide (R04037, EC 3.5.4.19). Catalysed by phosphoribosyl-AMP cyclohydrolase / phosphoribosyl-ATP pyrophosphohydrolase: hisIE.
4. 5-(5-Phospho-D-ribosylaminoformimino)-1-(5-phosphoribosyl)-imidazole-4-carboxamide <=> N-(5'-Phospho-D-1'-ribulosylformimino)-5-amino-1-(5''-phospho-D-ribosyl)-4-imidazolecarboxamide (R04640, EC 5.3.1.16). Catalysed by phosphoribosylformimino-5-aminoimidazole carboxamide ribotide isomerase: hisA (K6R05_06790).
5. N-(5'-Phospho-D-1'-ribulosylformimino)-5-amino-1-(5''-phospho-D-ribosyl)-4-imidazolecarboxamide <=> D-erythro-1-(Imidazol-4-yl)glycerol 3-phosphate. N-(5'-Phospho-D-1'-ribulosylformimino)-5-amino-1-(5''-phospho-D-ribosyl)-4-imidazolecarboxamide + L-Glutamine <=> D-erythro-1-(Imidazol-4-yl)glycerol 3-phosphate + 1-(5'-Phosphoribosyl)-5-amino-4-imidazolecarboxamide + L-Glutamate (R04558, EC 4.3.2.10). Catalysed by imidazole glycerol-phosphate synthase subunit HisF: hisF (K6R05_06785); imidazole glycerol-phosphate synthase subunit HisH: hisH (K6R05_06795).
6. D-erythro-1-(Imidazol-4-yl)glycerol 3-phosphate <=> 3-(Imidazol-4-yl)-2-oxopropyl phosphate. D-erythro-1-(Imidazol-4-yl)glycerol 3-phosphate <=> 3-(Imidazol-4-yl)-2-oxopropyl phosphate + H2O (R03457, EC 4.2.1.19). Catalysed by imidazoleglycerol-phosphate dehydratase / histidinol-phosphatase: hisB (K6R05_06800).
7. 3-(Imidazol-4-yl)-2-oxopropyl phosphate <=> L-Histidinol phosphate. L-Histidinol phosphate + 2-Oxoglutarate <=> 3-(Imidazol-4-yl)-2-oxopropyl phosphate + L-Glutamate (R03243, EC 2.6.1.9). Catalysed by histidinol-phosphate aminotransferase: hisC (K6R05_06805).
8. L-Histidinol phosphate <=> L-Histidinol. L-Histidinol phosphate + H2O <=> L-Histidinol + Orthophosphate (R03013, EC 3.1.3.15). Catalysed by imidazoleglycerol-phosphate dehydratase / histidinol-phosphatase: hisB.
9. L-Histidinol <=> L-Histidinal. L-Histidinol + NAD+ <=> L-Histidinal + NADH + H+ (R03012, EC 1.1.1.23). Catalysed by histidinol dehydrogenase: hisD (K6R05_06810).
10. L-Histidinal <=> L-Histidine. L-Histidinal + H2O + NAD+ <=> L-Histidine + NADH + H+ (R01163, EC 1.1.1.23). Catalysed by histidinol dehydrogenase: hisD.

Reaction sequence 11
1. UDP-N-acetyl-alpha-D-glucosamine <=> UDP-3-O-(3-hydroxytetradecanoyl)-N-acetylglucosamine. (3R)-3-Hydroxytetradecanoyl-[acyl-carrier protein] + UDP-N-acetyl-alpha-D-glucosamine <=> Acyl-carrier protein + UDP-3-O-(3-hydroxytetradecanoyl)-N-acetylglucosamine (R04567, EC 2.3.1.129). Catalysed by UDP-N-acetylglucosamine acyltransferase: lpxA (K6R05_15115).
2. UDP-3-O-(3-hydroxytetradecanoyl)-N-acetylglucosamine <=> UDP-3-O-(3-hydroxytetradecanoyl)-D-glucosamine. UDP-3-O-(3-hydroxytetradecanoyl)-N-acetylglucosamine + H2O <=> UDP-3-O-(3-hydroxytetradecanoyl)-D-glucosamine + Acetate (R04587, EC 3.5.1.108). Catalysed by UDP-3-O-[3-hydroxymyristoyl] N-acetylglucosamine deacetylase: lpxC (K6R05_15540).
3. UDP-3-O-(3-hydroxytetradecanoyl)-D-glucosamine <=> UDP-2,3-bis(3-hydroxytetradecanoyl)glucosamine. UDP-3-O-(3-hydroxytetradecanoyl)-D-glucosamine + (3R)-3-Hydroxytetradecanoyl-[acyl-carrier protein] <=> UDP-2,3-bis(3-hydroxytetradecanoyl)glucosamine + Acyl-carrier protein (R04550, EC 2.3.1.191). Catalysed by UDP-3-O-[3-hydroxymyristoyl] glucosamine N-acyltransferase: lpxD (K6R05_15125).
4. UDP-2,3-bis(3-hydroxytetradecanoyl)glucosamine <=> Lipid X. UDP-2,3-bis(3-hydroxytetradecanoyl)glucosamine + H2O <=> UMP + Lipid X (R04549, EC 3.6.1.54). Catalysed by UDP-2,3-diacylglucosamine hydrolase: lpxH (K6R05_14000).
5. UDP-2,3-bis(3-hydroxytetradecanoyl)glucosamine + Lipid X <=> Lipid A disaccharide. UDP-2,3-bis(3-hydroxytetradecanoyl)glucosamine + Lipid X <=> UDP + Lipid A disaccharide (R04606, EC 2.4.1.182). Catalysed by lipid-A-disaccharide synthase: lpxB (K6R05_15110).
6. Lipid A disaccharide <=> 2,3,2'3'-Tetrakis(3-hydroxytetradecanoyl)-D-glucosaminyl-1,6-beta-D-glucosamine 1,4'-bisphosphate. ATP + Lipid A disaccharide <=> ADP + 2,3,2'3'-Tetrakis(3-hydroxytetradecanoyl)-D-glucosaminyl-1,6-beta-D-glucosamine 1,4'-bisphosphate (R04657, EC 2.7.1.130). Catalysed by tetraacyldisaccharide 4'-kinase: lpxK (K6R05_12535).
7. 2,3,2'3'-Tetrakis(3-hydroxytetradecanoyl)-D-glucosaminyl-1,6-beta-D-glucosamine 1,4'-bisphosphate <=> 3-Deoxy-D-manno-octulosonyl-lipid IV(A). 2,3,2'3'-Tetrakis(3-hydroxytetradecanoyl)-D-glucosaminyl-1,6-beta-D-glucosamine 1,4'-bisphosphate + CMP-3-deoxy-D-manno-octulosonate <=> 3-Deoxy-D-manno-octulosonyl-lipid IV(A) + CMP (R04658, EC 2.4.99.12). Catalysed by 3-deoxy-D-manno-octulosonic-acid transferase: waaA (K6R05_00625).
8. 3-Deoxy-D-manno-octulosonyl-lipid IV(A) <=> KDO2-lipid IVA. 3-Deoxy-D-manno-octulosonyl-lipid IV(A) + CMP-3-deoxy-D-manno-octulosonate <=> KDO2-lipid IVA + CMP (R05074, EC 2.4.99.13). Catalysed by 3-deoxy-D-manno-octulosonic-acid transferase: waaA.
9. KDO2-lipid IVA <=> Lauroyl-KDO2-lipid IV(A). Dodecanoyl-[acyl-carrier protein] + KDO2-lipid IVA <=> Lauroyl-KDO2-lipid IV(A) + Acyl-carrier protein (R05146, EC 2.3.1.241). Catalysed by Kdo2-lipid IVA lauroyltransferase/acyltransferase: K6R05_11805.
10. Lauroyl-KDO2-lipid IV(A) <=> KDO2-lipid A. Tetradecanoyl-[acp] + Lauroyl-KDO2-lipid IV(A) <=> KDO2-lipid A + Acyl-carrier protein (R05075, EC 2.3.1.243). Catalysed by lauroyl-Kdo2-lipid IVA myristoyltransferase: lpxM (K6R05_08130).

Reaction sequence 12
1. alpha-D-Glucose <=> alpha-D-Glucose 6-phosphate. ATP + alpha-D-Glucose <=> ADP + alpha-D-Glucose 6-phosphate (R01786, EC 2.7.1.2). Catalysed by glucokinase: glk (K6R05_05635).
2. alpha-D-Glucose 6-phosphate <=> D-Fructose 6-phosphate. Reaction R13199 (pgi), as in step 9 of reaction sequence 6.
3. D-Fructose 6-phosphate <=> D-Fructose 1,6-bisphosphate. ATP + D-Fructose 6-phosphate <=> ADP + D-Fructose 1,6-bisphosphate (R00756, EC 2.7.1.11). Catalysed by 6-phosphofructokinase 1: pfkA (K6R05_00755), K6R05_09860.
4. D-Fructose 1,6-bisphosphate <=> Glycerone phosphate + D-Glyceraldehyde 3-phosphate (R01068, EC 4.1.2.13). Catalysed by fructose-bisphosphate aldolase, class II: fbaA (K6R05_03685), K6R05_09845.
5. Glycerone phosphate <=> D-Glyceraldehyde 3-phosphate. D-Glyceraldehyde 3-phosphate <=> Glycerone phosphate (R01015, EC 5.3.1.1). Catalysed by triosephosphate isomerase (TIM): tpiA (K6R05_00770).
6. D-Glyceraldehyde 3-phosphate <=> 3-Phospho-D-glyceroyl phosphate. D-Glyceraldehyde 3-phosphate + Orthophosphate + NAD+ <=> 3-Phospho-D-glyceroyl phosphate + NADH + H+ (R01061, EC 1.2.1.12). Catalysed by glyceraldehyde 3-phosphate dehydrogenase (phosphorylating): gapA (K6R05_08555).
7. 3-Phospho-D-glyceroyl phosphate <=> 3-Phospho-D-glycerate. ATP + 3-Phospho-D-glycerate <=> ADP + 3-Phospho-D-glyceroyl phosphate (R01512, EC 2.7.2.3). Catalysed by phosphoglycerate kinase: pgk (K6R05_03680).
8. 3-Phospho-D-glycerate <=> 2-Phospho-D-glycerate. 2-Phospho-D-glycerate <=> 3-Phospho-D-glycerate (R01518, EC 5.4.2.11). Catalysed by 2,3-bisphosphoglycerate-dependent phosphoglycerate mutase: gpmA (K6R05_13315); 2,3-bisphosphoglycerate-dependent phosphoglycerate mutase: gpmB (K6R05_15885).
9. 2-Phospho-D-glycerate <=> Phosphoenolpyruvate. 2-Phospho-D-glycerate <=> Phosphoenolpyruvate + H2O (R00658, EC 4.2.1.11). Catalysed by enolase 1/2/3: eno (K6R05_04155).
10. Phosphoenolpyruvate <=> Pyruvate. ATP + Pyruvate <=> ADP + Phosphoenolpyruvate (R00200, EC 2.7.1.40). Catalysed by pyruvate kinase: pyk (K6R05_08140), pykF (K6R05_10490).

Reaction sequence 13
1. L-Aspartate <=> 4-Phospho-L-aspartate. ATP + L-Aspartate <=> ADP + 4-Phospho-L-aspartate (R00480, EC 2.7.2.4). Catalysed by aspartate kinase: lysC (K6R05_17460); bifunctional aspartokinase / homoserine dehydrogenase 1: thrA (K6R05_15855); bifunctional aspartokinase / homoserine dehydrogenase 2: K6R05_00870.
2. 4-Phospho-L-aspartate <=> L-Aspartate 4-semialdehyde. L-Aspartate 4-semialdehyde + Orthophosphate + NADP+ <=> 4-Phospho-L-aspartate + NADPH + H+ (R02291, EC 1.2.1.11). Catalysed by aspartate-semialdehyde dehydrogenase: asd (K6R05_01645).
3. L-Aspartate 4-semialdehyde <=> (2S,4S)-4-Hydroxy-2,3,4,5-tetrahydrodipicolinate. L-Aspartate 4-semialdehyde + Pyruvate <=> (2S,4S)-4-Hydroxy-2,3,4,5-tetrahydrodipicolinate + H2O (R10147, EC 4.3.3.7). Catalysed by 4-hydroxy-tetrahydrodipicolinate synthase: dapA (K6R05_05345), K6R05_09795, K6R05_15385.
4. (2S,4S)-4-Hydroxy-2,3,4,5-tetrahydrodipicolinate <=> 2,3,4,5-Tetrahydrodipicolinate. 2,3,4,5-Tetrahydrodipicolinate + NAD+ + H2O <=> (2S,4S)-4-Hydroxy-2,3,4,5-tetrahydrodipicolinate + NADH + H+ (R04198, EC 1.17.1.8). Catalysed by 4-hydroxy-tetrahydrodipicolinate reductase: dapB (K6R05_15765). Alternatively: 2,3,4,5-Tetrahydrodipicolinate + NADP+ + H2O <=> (2S,4S)-4-Hydroxy-2,3,4,5-tetrahydrodipicolinate + NADPH + H+ (R04199, EC 1.17.1.8). Catalysed by 4-hydroxy-tetrahydrodipicolinate reductase: dapB.
5. 2,3,4,5-Tetrahydrodipicolinate <=> N-Succinyl-2-L-amino-6-oxoheptanedioate. Succinyl-CoA + 2,3,4,5-Tetrahydrodipicolinate + H2O <=> CoA + N-Succinyl-2-L-amino-6-oxoheptanedioate (R04365, EC 2.3.1.117). Catalysed by 2,3,4,5-tetrahydropyridine-2,6-dicarboxylate N-succinyltransferase: dapD (K6R05_15190).
6. N-Succinyl-2-L-amino-6-oxoheptanedioate <=> N-Succinyl-LL-2,6-diaminoheptanedioate. N-Succinyl-LL-2,6-diaminoheptanedioate + 2-Oxoglutarate <=> N-Succinyl-2-L-amino-6-oxoheptanedioate + L-Glutamate (R04475, EC 2.6.1.17). Catalysed by acetylornithine/N-succinyldiaminopimelate aminotransferase: K6R05_01980.
7. N-Succinyl-LL-2,6-diaminoheptanedioate <=> LL-2,6-Diaminoheptanedioate. N-Succinyl-LL-2,6-diaminoheptanedioate + H2O <=> Succinate + LL-2,6-Diaminoheptanedioate (R02734, EC 3.5.1.18). Catalysed by succinyl-diaminopimelate desuccinylase: dapE (K6R05_05380).
8. LL-2,6-Diaminoheptanedioate <=> meso-2,6-Diaminoheptanedioate (R02735, EC 5.1.1.7). Catalysed by diaminopimelate epimerase: dapF (K6R05_17910).
9. meso-2,6-Diaminoheptanedioate <=> L-Lysine. meso-2,6-Diaminoheptanedioate <=> L-Lysine + CO2 (R00451, EC 4.1.1.20). Catalysed by diaminopimelate decarboxylase: lysA (K6R05_03880).

Reaction sequence 14 (genes listed for only part of it)
1. L-Aspartate <=> 4-Phospho-L-aspartate. Reaction R00480 (lysC, thrA, K6R05_00870), as in step 1 of reaction sequence 13.
2. 4-Phospho-L-aspartate <=> L-Aspartate 4-semialdehyde. Reaction R02291 (asd), as in step 2 of reaction sequence 13.
3. L-Aspartate 4-semialdehyde <=> L-Homoserine. L-Homoserine + NAD+ <=> L-Aspartate 4-semialdehyde + NADH + H+ (R01773, EC 1.1.1.3). Catalysed by bifunctional aspartokinase / homoserine dehydrogenase 1: thrA; bifunctional aspartokinase / homoserine dehydrogenase 2: K6R05_00870. Alternatively: L-Homoserine + NADP+ <=> L-Aspartate 4-semialdehyde + NADPH + H+ (R01775, EC 1.1.1.3). Catalysed by bifunctional aspartokinase / homoserine dehydrogenase 1: thrA; bifunctional aspartokinase / homoserine dehydrogenase 2: K6R05_00870.
4. L-Homoserine <=> O-Succinyl-L-homoserine. Succinyl-CoA + L-Homoserine <=> CoA + O-Succinyl-L-homoserine (R01777, EC 2.3.1.46). Catalysed by homoserine O-succinyltransferase/O-acetyltransferase: metA (K6R05_17515).
5. O-Succinyl-L-homoserine <=> L-Cystathionine. O-Succinyl-L-homoserine + L-Cysteine <=> L-Cystathionine + Succinate (R03260, EC 2.5.1.48). Catalysed by cystathionine gamma-synthase: metB (K6R05_00865).
6. From the product of step 3: L-Homoserine <=> O-Phospho-L-homoserine. ATP + L-Homoserine <=> ADP + O-Phospho-L-homoserine (R01771, EC 2.7.1.39). Catalysed by homoserine kinase: thrB (K6R05_15850).
7. O-Phospho-L-homoserine <=> L-Cystathionine. Reaction R13363. No gene is listed for this step.
8. L-Cystathionine <=> L-Homocysteine. L-Cystathionine + H2O <=> L-Homocysteine + Ammonia + Pyruvate (R01286, EC 4.4.1.13). Catalysed by cysteine-S-conjugate beta-lyase: metC (K6R05_03245); cysteine-S-conjugate beta-lyase: K6R05_08035.
9. L-Homocysteine <=> L-Methionine. 5-Methyltetrahydrofolate + L-Homocysteine <=> Tetrahydrofolate + L-Methionine (R00946, EC 2.1.1.13). Catalysed by 5-methyltetrahydrofolate--homocysteine methyltransferase: metH (K6R05_17490). Alternatively: 5-Methyltetrahydropteroyltri-L-glutamate + L-Homocysteine <=> Tetrahydropteroyltri-L-glutamate + L-Methionine (R04405, EC 2.1.1.14). Catalysed by 5-methyltetrahydropteroyltriglutamate--homocysteine methyltransferase: metE (K6R05_17810), K6R05_19480.

Reaction sequence 15
1. Malonyl-[acyl-carrier protein] <=> Malonyl-[acp] methyl ester. S-Adenosyl-L-methionine + Malonyl-[acyl-carrier protein] <=> S-Adenosyl-L-homocysteine + Malonyl-[acp] methyl ester (R09543, EC 2.1.1.197). Catalysed by malonyl-CoA O-methyltransferase: bioC (K6R05_13235).
2. Malonyl-[acp] methyl ester <=> 3-Ketoglutaryl-[acp] methyl ester. Malonyl-[acp] methyl ester + Malonyl-[acyl-carrier protein] <=> 3-Ketoglutaryl-[acp] methyl ester + CO2 + Acyl-carrier protein (R10115, EC 2.3.1.179, 2.3.1.41). Catalysed by 3-oxoacyl-[acyl-carrier-protein] synthase I: fabB; 3-oxoacyl-[acyl-carrier-protein] synthase II: fabF.
3. 3-Ketoglutaryl-[acp] methyl ester <=> 3-Hydroxyglutaryl-[acp] methyl ester. 3-Ketoglutaryl-[acp] methyl ester + NADPH + H+ <=> 3-Hydroxyglutaryl-[acp] methyl ester + NADP+ (R10116, EC 1.1.1.100). Catalysed by 3-oxoacyl-[acyl-carrier protein] reductase: fabG, K6R05_16515.
4. 3-Hydroxyglutaryl-[acp] methyl ester <=> Enoylglutaryl-[acp] methyl ester. 3-Hydroxyglutaryl-[acp] methyl ester <=> Enoylglutaryl-[acp] methyl ester + H2O (R10117, EC 4.2.1.59). Catalysed by 3-hydroxyacyl-[acyl-carrier-protein] dehydratase: fabZ.
5. Enoylglutaryl-[acp] methyl ester <=> Glutaryl-[acp] methyl ester. Enoylglutaryl-[acp] methyl ester + NADPH + H+ <=> Glutaryl-[acp] methyl ester + NADP+ (R10118, EC 1.3.1.10). Catalysed by enoyl-[acyl-carrier protein] reductase I: fabI.
6. Glutaryl-[acp] methyl ester <=> 3-Ketopimeloyl-[acp] methyl ester. Glutaryl-[acp] methyl ester + Malonyl-[acyl-carrier protein] <=> 3-Ketopimeloyl-[acp] methyl ester + CO2 + Acyl-carrier protein (R10119, EC 2.3.1.179, 2.3.1.41). Catalysed by 3-oxoacyl-[acyl-carrier-protein] synthase I: fabB; 3-oxoacyl-[acyl-carrier-protein] synthase II: fabF.
7. 3-Ketopimeloyl-[acp] methyl ester <=> 3-Hydroxypimeloyl-[acp] methyl ester. 3-Ketopimeloyl-[acp] methyl ester + NADPH + H+ <=> 3-Hydroxypimeloyl-[acp] methyl ester + NADP+ (R10120, EC 1.1.1.100). Catalysed by 3-oxoacyl-[acyl-carrier protein] reductase: fabG, K6R05_16515.
8. 3-Hydroxypimeloyl-[acp] methyl ester <=> Enoylpimeloyl-[acp] methyl ester. 3-Hydroxypimeloyl-[acp] methyl ester <=> Enoylpimeloyl-[acp] methyl ester + H2O (R10121, EC 4.2.1.59). Catalysed by 3-hydroxyacyl-[acyl-carrier-protein] dehydratase: fabZ.
9. Enoylpimeloyl-[acp] methyl ester <=> Pimeloyl-[acyl-carrier protein] methyl ester. Enoylpimeloyl-[acp] methyl ester + NADPH + H+ <=> Pimeloyl-[acyl-carrier protein] methyl ester + NADP+ (R10122, EC 1.3.1.10). Catalysed by enoyl-[acyl-carrier protein] reductase I: fabI.
10. Pimeloyl-[acyl-carrier protein] methyl ester <=> Pimeloyl-[acyl-carrier protein]. Pimeloyl-[acyl-carrier protein] methyl ester + H2O <=> Pimeloyl-[acyl-carrier protein] + Methanol (R09725, EC 3.1.1.85). Catalysed by pimeloyl-[acyl-carrier protein] methyl ester esterase: bioH (K6R05_01780).

Reaction sequence 16
1. GTP <=> 2,5-Diamino-6-(5-phospho-D-ribosylamino)pyrimidin-4(3H)-one. GTP + 4 H2O <=> Formate + 2,5-Diamino-6-(5-phospho-D-ribosylamino)pyrimidin-4(3H)-one + 2 Orthophosphate (R00425, EC 3.5.4.25). Catalysed by GTP cyclohydrolase II: ribA (K6R05_08860).
2. 2,5-Diamino-6-(5-phospho-D-ribosylamino)pyrimidin-4(3H)-one <=> 5-Amino-6-(5'-phosphoribosylamino)uracil. 2,5-Diamino-6-(5-phospho-D-ribosylamino)pyrimidin-4(3H)-one + H2O <=> 5-Amino-6-(5'-phosphoribosylamino)uracil + Ammonia (R03459, EC 3.5.4.26). Catalysed by diaminohydroxyphosphoribosylaminopyrimidine deaminase / 5-amino-6-(5-phosphoribosylamino)uracil reductase: ribD (K6R05_14425).
3. 5-Amino-6-(5'-phosphoribosylamino)uracil <=> 5-Amino-6-(5'-phospho-D-ribitylamino)uracil. 5-Amino-6-(5'-phospho-D-ribitylamino)uracil + NADP+ <=> 5-Amino-6-(5'-phosphoribosylamino)uracil + NADPH + H+ (R03458, EC 1.1.1.193). Catalysed by diaminohydroxyphosphoribosylaminopyrimidine deaminase / 5-amino-6-(5-phosphoribosylamino)uracil reductase: ribD.
4. 5-Amino-6-(5'-phospho-D-ribitylamino)uracil <=> 5-Amino-6-(1-D-ribitylamino)uracil. 5-Amino-6-(5'-phospho-D-ribitylamino)uracil + H2O <=> 5-Amino-6-(1-D-ribitylamino)uracil + Orthophosphate (R07280, EC 3.1.3.104). Catalysed by FMN hydrolase / 5-amino-6-(5-phospho-D-ribitylamino)uracil phosphatase: K6R05_13815; FMN hydrolase / 5-amino-6-(5-phospho-D-ribitylamino)uracil phosphatase: yigB (K6R05_17895).
5. New starting compound: D-Ribulose 5-phosphate <=> L-3,4-Dihydroxybutan-2-one 4-phosphate. D-Ribulose 5-phosphate <=> L-3,4-Dihydroxybutan-2-one 4-phosphate + Formate (R07281, EC 4.1.99.12). Catalysed by 3,4-dihydroxy 2-butanone 4-phosphate synthase: ribB (K6R05_03145).
6. 5-Amino-6-(1-D-ribitylamino)uracil + L-3,4-Dihydroxybutan-2-one 4-phosphate <=> 6,7-Dimethyl-8-(D-ribityl)lumazine. 5-Amino-6-(1-D-ribitylamino)uracil + L-3,4-Dihydroxybutan-2-one 4-phosphate <=> 6,7-Dimethyl-8-(D-ribityl)lumazine + 2 H2O + Orthophosphate (R04457, EC 2.5.1.78). Catalysed by 6,7-dimethyl-8-ribityllumazine synthase: ribE (K6R05_14420), K6R05_20865.
7. 6,7-Dimethyl-8-(D-ribityl)lumazine <=> Riboflavin. 2 6,7-Dimethyl-8-(D-ribityl)lumazine <=> Riboflavin + 5-Amino-6-(1-D-ribitylamino)uracil (R00066, EC 2.5.1.9). Catalysed by riboflavin synthase: K6R05_10465.
8. Riboflavin <=> FMN. ATP + Riboflavin <=> ADP + FMN (R00549, EC 2.7.1.26). Catalysed by riboflavin kinase / FMN adenylyltransferase: ribF (K6R05_15790).
9. FMN <=> FAD. ATP + FMN <=> Diphosphate + FAD (R00161, EC 2.7.7.2). Catalysed by riboflavin kinase / FMN adenylyltransferase: ribF.

Reaction sequence 17
1. Chorismate <=> 4-Hydroxybenzoate. 4-Hydroxybenzoate + Pyruvate <=> Chorismate (R01302, EC 4.1.3.40). Catalysed by chorismate lyase: ubiC (K6R05_17405).
2. 4-Hydroxybenzoate + all-trans-Polyprenyl diphosphate <=> 4-Hydroxy-3-polyprenylbenzoate. all-trans-Polyprenyl diphosphate + 4-Hydroxybenzoate <=> 4-Hydroxy-3-polyprenylbenzoate + Diphosphate (R05000, EC 2.5.1.39). Catalysed by 4-hydroxybenzoate polyprenyltransferase: ubiA (K6R05_17400).
3. 4-Hydroxy-3-polyprenylbenzoate <=> 2-Polyprenylphenol. 2-Polyprenylphenol + CO2 <=> 4-Hydroxy-3-polyprenylbenzoate (R04985, EC 4.1.1.98). Catalysed by 4-hydroxy-3-polyprenylbenzoate decarboxylase: ubiD (K6R05_17740); flavin prenyltransferase: K6R05_05960.
4. 2-Polyprenylphenol <=> 2-Polyprenyl-6-hydroxyphenol. 2-Polyprenylphenol + NADPH + H+ + Oxygen <=> 2-Polyprenyl-6-hydroxyphenol + NADP+ + H2O (R08768, EC 1.14.13.240). Catalysed by 2-polyprenylphenol 6-hydroxylase: ubiI (K6R05_03750).
5. 2-Polyprenyl-6-hydroxyphenol <=> 2-Polyprenyl-6-methoxyphenol. 2-Polyprenyl-6-hydroxyphenol + S-Adenosyl-L-methionine <=> 2-Polyprenyl-6-methoxyphenol + S-Adenosyl-L-homocysteine (R08769, EC 2.1.1.222). Catalysed by 2-polyprenyl-6-hydroxyphenyl methylase / 3-demethylubiquinone-9 3-methyltransferase: ubiG (K6R05_06160).

Name of this pathway: Metabolic pathways - Pantoea alfalfae
KEGG pathway palf01100
